Degradation of aromatic compounds - Acinetobacter baumannii SDF
KEGG pathway abm01220
Organism: Acinetobacter baumannii SDF (Prokaryotes > Bacteria > other Gammaproteobacteria > Acinetobacter)
Derived from the reference map by orthology, which does not show that the pathway is active here.
Class: Pathway map

## Catechol ortho-cleavage, catechol => 3-oxoadipate (module M00568, complete in this genome)
Step 1: Catechol => cis,cis-Muconate. Catechol + Oxygen <=> cis,cis-Muconate (R00817, EC 1.13.11.1). Catalysed by catechol 1,2-dioxygenase: catA (ABSDF1996).
Step 2: cis,cis-Muconate <=> (S)-5-Oxo-2,5-dihydrofuran-2-acetate (R06989, EC 5.5.1.1). Catalysed by muconate cycloisomerase: catB (ABSDF1994).
Step 3: (S)-5-Oxo-2,5-dihydrofuran-2-acetate <=> 2-Oxo-2,3-dihydrofuran-5-acetate (R06990, EC 5.3.3.4). Catalysed by muconolactone D-isomerase: catC (ABSDF1995).
Step 4: 2-Oxo-2,3-dihydrofuran-5-acetate => 3-Oxoadipate. 2-Oxo-2,3-dihydrofuran-5-acetate + H2O <=> 3-Oxoadipate (R02991, EC 3.1.1.24). Catalysed by 3-oxoadipate enol-lactonase: catD (ABSDF2000), pcaD (ABSDF2020).

## Further reactions
- Benzoate => (1R,6S)-1,6-Dihydroxycyclohexa-2,4-diene-1-carboxylate. Benzoate + NADH + H+ + Oxygen <=> (1R,6S)-1,6-Dihydroxycyclohexa-2,4-diene-1-carboxylate + NAD+ (R05621, EC 1.14.12.10). Catalysed by benzoate/toluate 1,2-dioxygenase subunit alpha: benA (ABSDF1497).
- Toluate => cis-1,2-Dihydroxy-4-methylcyclohexa-3,5-diene-1-carboxylate. Toluate + Oxygen + NADH + H+ <=> cis-1,2-Dihydroxy-4-methylcyclohexa-3,5-diene-1-carboxylate + NAD+ (R05290, EC 1.14.12.-). Catalysed by benzoate/toluate 1,2-dioxygenase subunit alpha: benA.
- o-Toluate => 1,2-Dihydroxy-6-methylcyclohexa-3,5-dienecarboxylate. o-Toluate + Oxygen + NADH + H+ <=> 1,2-Dihydroxy-6-methylcyclohexa-3,5-dienecarboxylate + NAD+ (R05428, EC 1.14.12.-). Catalysed by benzoate/toluate 1,2-dioxygenase subunit alpha: benA.
- m-Methylbenzoate => 1,6-Dihydroxy-5-methylcyclohexa-2,4-dienecarboxylate. m-Methylbenzoate + NADH + Oxygen + H+ <=> 1,6-Dihydroxy-5-methylcyclohexa-2,4-dienecarboxylate + NAD+ (R05665, EC 1.14.12.-). Catalysed by benzoate/toluate 1,2-dioxygenase subunit alpha: benA.
- 5-Carboxymethyl-2-hydroxymuconate <=> 5-Carboxy-2-oxohept-3-enedioate (R04379, EC 5.3.3.10). Catalysed by 5-carboxymethyl-2-hydroxymuconate isomerase: ABSDF1643.
- 4-Methylcatechol => 3-Methyl-cis,cis-hexadienedioate. 4-Methylcatechol + Oxygen <=> 3-Methyl-cis,cis-hexadienedioate (R05299, EC 1.13.11.1). Catalysed by catechol 1,2-dioxygenase: catA.
- 3-Methyl-cis,cis-hexadienedioate <=> 3-Methylmuconolactone (R09229, EC 5.5.1.1). Catalysed by muconate cycloisomerase: catB.
- Toluate => cis-1,2-Dihydroxy-4-methylcyclohexa-3,5-diene-1-carboxylate. Toluate + Oxygen + NADPH + H+ <=> cis-1,2-Dihydroxy-4-methylcyclohexa-3,5-diene-1-carboxylate + NADP+ (R05291, EC 1.14.12.-). Catalysed by benzoate/toluate 1,2-dioxygenase subunit alpha: benA.
- 3,4-Dihydroxybenzoate => 3-Carboxy-cis,cis-muconate. 3,4-Dihydroxybenzoate + Oxygen <=> 3-Carboxy-cis,cis-muconate (R01631, EC 1.13.11.3). Catalysed by protocatechuate 3,4-dioxygenase, alpha subunit: pcaG (ABSDF2016); protocatechuate 3,4-dioxygenase, beta subunit: pcaH (ABSDF2017).
- 3-Carboxy-cis,cis-muconate => 2-Carboxy-2,5-dihydro-5-oxofuran-2-acetate. 2-Carboxy-2,5-dihydro-5-oxofuran-2-acetate <=> 3-Carboxy-cis,cis-muconate (R03307, EC 5.5.1.2). Catalysed by 3-carboxy-cis,cis-muconate cycloisomerase: pcaB (ABSDF2021).
- 2-Carboxy-2,5-dihydro-5-oxofuran-2-acetate => 2-Oxo-2,3-dihydrofuran-5-acetate. 2-Carboxy-2,5-dihydro-5-oxofuran-2-acetate <=> 2-Oxo-2,3-dihydrofuran-5-acetate + CO2 (R03470, EC 4.1.1.44). Catalysed by 4-carboxymuconolactone decarboxylase: ABSDF1189, pcaC (ABSDF2018).
- Benzoate => (1R,6S)-1,6-Dihydroxycyclohexa-2,4-diene-1-carboxylate. Benzoate + NADPH + H+ + Oxygen <=> (1R,6S)-1,6-Dihydroxycyclohexa-2,4-diene-1-carboxylate + NADP+ (R05622, EC 1.14.12.10). Catalysed by benzoate/toluate 1,2-dioxygenase subunit alpha: benA.
- 1-Hydroxymethylnaphthalene => 1-Naphthaldehyde. 1-Hydroxymethylnaphthalene + NAD+ <=> 1-Naphthaldehyde + NADH + H+ (R06917, EC 1.1.1.1). Catalysed by alcohol dehydrogenase: ABSDF1641.
- (2-Naphthyl)methanol => 2-Naphthaldehyde. (2-Naphthyl)methanol + NAD+ <=> 2-Naphthaldehyde + NADH + H+ (R06927, EC 1.1.1.1). Catalysed by alcohol dehydrogenase: ABSDF1641.
- 2-Fluorobenzoate => 6-Fluorocyclohexadiene-cis,cis-1,2-diol-1-carboxylate. 2-Fluorobenzoate + NADH + H+ + Oxygen <=> 6-Fluorocyclohexadiene-cis,cis-1,2-diol-1-carboxylate + NAD+ (R08101, EC 1.14.12.10). Catalysed by benzoate/toluate 1,2-dioxygenase subunit alpha: benA.
- 3-Fluorobenzoate => 5-Fluorocyclohexadiene-cis,cis-1,2-diol-1-carboxylate. 3-Fluorobenzoate + NADH + H+ + Oxygen <=> 5-Fluorocyclohexadiene-cis,cis-1,2-diol-1-carboxylate + NAD+ (R08109, EC 1.14.12.10). Catalysed by benzoate/toluate 1,2-dioxygenase subunit alpha: benA.
- 4-Fluorobenzoate => 4-Fluorocyclohexadiene-cis,cis-1,2-diol-1-carboxylate. 4-Fluorobenzoate + NADH + H+ + Oxygen <=> 4-Fluorocyclohexadiene-cis,cis-1,2-diol-1-carboxylate + NAD+ (R08110, EC 1.14.12.10). Catalysed by benzoate/toluate 1,2-dioxygenase subunit alpha: benA.

## Modules complete in this genome
- Catechol ortho-cleavage, catechol => 3-oxoadipate (M00568)
